AGORA2 Escherichia coli 96 0939: Terpenoid backbone biosynthesis
Organism: Escherichia coli 96 0939
20 reactions and 17 genes.

1. 1-deoxy-D-xylulose 5-phosphate synthase (DXPS), EC 4.1.3.37
   Glyceraldehyde 3-phosphate + proton + Pyruvate → Carbon dioxide + 1-deoxy-D-xylulose 5-phosphate  (cytosol)
   Genes: 1005412.3.674.peg

2. 1-deoxy-D-xylulose reductoisomerase, reversible (DXPRIr), EC 1.1.1.267
   1-deoxy-D-xylulose 5-phosphate + proton + Nicotinamide adenine dinucleotide phosphate - reduced ⇌ 2-C-methyl-D-erythritol 4-phosphate + Nicotinamide adenine dinucleotide phosphate  (cytosol)
   Genes: BE40_RS23510 or WP_000811924.1

3. 2-C-methyl-D-erythritol 4-phosphate cytidylyltransferase (MEPCT), EC 2.7.7.60
   2-C-methyl-D-erythritol 4-phosphate + CTP + proton → 4-(cytidine 5-diphospho)-2-C-methyl-D-erythritol + Diphosphate  (cytosol)
   Genes: WP_000246158.1 or BE40_RS08235

4. 4-(cytidine 5-diphospho)-2-C-methyl-D-erythritol kinase (CDPMEK), EC 2.7.1.148
   4-(cytidine 5-diphospho)-2-C-methyl-D-erythritol + ATP → 2-phospho-4-(cytidine 5-diphospho)-2-C-methyl-D-erythritol + ADP + proton  (cytosol)
   Genes: BE40_RS17075

5. 2-C-methyl-D-erythritol 2,4-cyclodiphosphate synthase (MECDPS), EC 4.6.1.12
   2-phospho-4-(cytidine 5-diphospho)-2-C-methyl-D-erythritol → 2-C-methyl-D-erythritol 2,4-cyclodiphosphate + CMP  (cytosol)
   Genes: BE40_RS08240 or WP_001219242.1

6. 2C-methyl-D-erythritol 2,4 cyclodiphosphate dehydratase (MECDPDH2), EC 1.17.7.1
   2-C-methyl-D-erythritol 2,4-cyclodiphosphate + Nicotinamide adenine dinucleotide - reduced → 1-hydroxy-2-methyl-2-(E)-butenyl 4-diphosphate + Water + Nicotinamide adenine dinucleotide  (cytosol)
   Genes: BE40_RS09220

7. 1-hydroxy-2-methyl-2-(E)-butenyl 4-diphosphate reductase (dmpp) (DMPPS), EC 1.17.1.2
   1-hydroxy-2-methyl-2-(E)-butenyl 4-diphosphate + proton + Nicotinamide adenine dinucleotide - reduced → Dimethylallyl diphosphate + Water + Nicotinamide adenine dinucleotide  (cytosol)
   Genes: WP_001166395.1 or BE40_RS24200

8. Dimethylallyl-diphosphate:aspulvinone-E dimethylallyltransferase (DMADPMAT)
   Aspulvinone E + 2 Dimethylallyl diphosphate ⇌ Aspulvinone H + 2 Diphosphate  (cytosol)
   Genes: BE40_RS01655

9. 4-hydroxy-3-methylbut-2-enyl diphosphate reductase (NADP), reversible (DMPPS2r), EC 1.17.1.2
   1-hydroxy-2-methyl-2-(E)-butenyl 4-diphosphate + proton + Nicotinamide adenine dinucleotide phosphate - reduced ⇌ Dimethylallyl diphosphate + Water + Nicotinamide adenine dinucleotide phosphate  (cytosol)
   Genes: WP_001166395.1 or BE40_RS24200

10. dimethylallyl-diphosphate:leachianone-G 2-dimethylallyltransferase (LCNGDMAT)
   Dimethylallyl diphosphate + Leachianone G ⇌ Diphosphate + Sophoraflavanone G  (cytosol)
   Genes: BE40_RS00935

11. dimethylallyl-diphosphate:naringenin 8-dimethylallyltransferase (NGNDMAT)
   Dimethylallyl diphosphate + Naringenin ⇌ Flavaprenin + Diphosphate  (cytosol)
   Genes: BE40_RS02210

12. 1-hydroxy-2-methyl-2-(E)-butenyl 4-diphosphate reductase (ipdp) (IPDPS), EC 1.17.1.2
   1-hydroxy-2-methyl-2-(E)-butenyl 4-diphosphate + proton + Nicotinamide adenine dinucleotide - reduced → Water + Isopentenyl diphosphate + Nicotinamide adenine dinucleotide  (cytosol)
   Genes: BE40_RS24200 or WP_001166395.1

13. geranylgeranyltranstransferase (GGTT), EC 2.5.1.81
   2-trans,6-trans,10-trans-geranylgeranyl diphosphate(3-) + Isopentenyl diphosphate → all-trans-Pentaprenyl diphosphate + Diphosphate  (cytosol)
   Genes: BE40_RS06040 or WP_001047341.1

14. trans-pentaprenyltranstransferase (PPTT), EC 2.5.1.90
   Isopentenyl diphosphate + all-trans-Pentaprenyl diphosphate → all-trans-Hexaprenyl diphosphate + Diphosphate  (cytosol)
   Genes: BE40_RS06040 or WP_001047341.1

15. trans-hexaprenyltranstransferase (HEXTT), EC 2.5.1.30
   all-trans-Hexaprenyl diphosphate + Isopentenyl diphosphate → all-trans-Heptaprenyl diphosphate + Diphosphate  (cytosol)
   Genes: WP_001047341.1 or BE40_RS06040

16. all-trans-Heptaprenyltransferase (HETT), EC 2.5.1.90
   all-trans-Heptaprenyl diphosphate + Isopentenyl diphosphate → all-trans-Octaprenyl diphosphate + Diphosphate  (cytosol)
   Genes: BE40_RS06040 or WP_001047341.1

17. prenyl transferase (PREN), EC 2.5.1.30
   Farnesyl diphosphate + 4 Isopentenyl diphosphate → all-trans-Heptaprenyl diphosphate + 4 Diphosphate  (cytosol)

18. isopentenyl-diphosphateNAD(P)+ oxidoreductase (IPDPS2), EC 1.17.1.2
   1-hydroxy-2-methyl-2-(E)-butenyl 4-diphosphate + proton + Nicotinamide adenine dinucleotide phosphate - reduced → Water + Isopentenyl diphosphate + Nicotinamide adenine dinucleotide phosphate  (cytosol)
   Genes: WP_001166395.1 or BE40_RS24200

19. S-prenyl-L-cysteine:oxygen oxidoreductase (PCYSOR)
   Water + O2 + Prenyl-L-cysteine → L-cysteine + Hydrogen peroxide + Prenal  (cytosol)
   Genes: WP_001301936.1

20. solanesyl-diphosphate:4-hydroxybenzoate nonaprenyltransferase (SDPNPT)
   4-hydroxybenzoate + all-trans-Nonaprenyl diphosphate; solanesyl diphosphate ⇌ Nonaprenyl-4-hydroxybenzoate + Diphosphate  (cytosol)
   Genes: BE40_RS01655

Genes: BE40_RS17075, BE40_RS01655, WP_001166395.1, BE40_RS24200, BE40_RS23510, WP_000811924.1, 1005412.3.674.peg, BE40_RS06040, WP_001047341.1, BE40_RS00935, BE40_RS09220, BE40_RS08240, WP_001219242.1, WP_000246158.1, BE40_RS08235, BE40_RS02210, WP_001301936.1